One subsystem of Lactobacillus rhamnosus strain Lrh20 (Tjmoutinho/Lactobacillus), a genome-scale metabolic model of Lacticaseibacillus rhamnosus: 4 reactions and 3 genes.
The model file names no subsystems; reactions are grouped by the subsystem or pathway that their identifiers have in BiGG, VMH, KEGG or MetaCyc, so a group may be only a fragment of its pathway.

1. Palmitoyl-CoA:retinol O-acyltransferase, EC 2.3.1.76
   Palmitoyl-CoA + Retinol <=> CoA + Retinol palmitate  (cytosol)
   Genes: 47715_._145_._peg_._1236

2. Acyl-CoA:retinol O-acyltransferase, EC 2.3.1.76
   Retinol + Acyl-CoA <=> CoA + H+ + Retinyl ester  (cytosol)
   Genes: 47715_._145_._peg_._1236

3. Retinol:NAD+ oxidoreductase, EC 1.1.1.1, 1.1.1.105
   NAD + Retinol <=> NADH + H+ + Retinal  (cytosol)
   Genes: 47715_._145_._peg_._2607 or 47715_._145_._peg_._437

4. Palmitoyl-CoA:retinol O-acyltransferase, EC 2.3.1.76
   Palmitoyl-CoA + 11-cis-Retinol <=> CoA + 11-cis-Retinyl palmitate  (cytosol)
   Genes: 47715_._145_._peg_._1236

Genes: 47715_._145_._peg_._1236, 47715_._145_._peg_._2607, 47715_._145_._peg_._437

Subsystem: Retinol metabolism